Cardiolipin Biosynthesis CL(22:5(7Z,10Z,13Z,16Z,19Z)/18:0/22:5(7Z,10Z,13Z,16Z,19Z)/20:4(5Z,8Z,11Z,14Z)) (SMP0072489, PW073505)

Organism: Mus musculus
Category: Metabolic

Description
Cardiolipin (CL) is an important component of the inner mitochondrial membrane where it constitutes about 20% of the total lipid composition. It is essential for the optimal function of numerous enzymes that are involved in mitochondrial energy metabolism (Wikipedia). Cardiolipin biosynthesis occurs mainly in the mitochondria, but there also exists an alternative synthesis route for CDP-diacylglycerol that takes place in the endoplasmic reticulum. This second route may supplement this pathway. All membrane-localized enzymes are coloured dark green in the image. First, dihydroxyacetone phosphate (or glycerone phosphate) from glycolysis is used by the cytosolic enzyme glycerol-3-phosphate dehydrogenase [NAD(+)] to synthesize sn-glycerol 3-phosphate. Second, the mitochondrial outer membrane enzyme glycerol-3-phosphate acyltransferase esterifies an acyl-group to the sn-1 position of sn-glycerol 3-phosphate to form 1-acyl-sn-glycerol 3-phosphate (lysophosphatidic acid or LPA). Third, the enzyme 1-acyl-sn-glycerol-3-phosphate acyltransferase converts LPA into phosphatidic acid (PA or 1,2-diacyl-sn-glycerol 3-phosphate) by esterifying an acyl-group to the sn-2 position of the glycerol backbone. PA is then transferred to the inner mitochondrial membrane to continue cardiolipin synthesis. Fourth, magnesium-dependent phosphatidate cytidylyltransferase catalyzes the conversion of PA into CDP-diacylglycerol. Fifth, CDP-diacylglycerol--glycerol-3-phosphate 3-phosphatidyltransferase synthesizes phosphatidylglycerophosphate (PGP). Sixth, phosphatidylglycerophosphatase and protein-tyrosine phosphatase dephosphorylates PGP to form phosphatidylglycerol (PG). Last, cardiolipin synthase catalyzes the synthesis of cardiolipin by transferring a phosphatidyl group from a second CDP-diacylglycerol to PG. It requires a divalent metal cation cofactor.

Reactions
1. NADH + Dihydroxyacetone phosphate + Hydrogen Ion => NAD + Glycerol 3-phosphate; enzyme: Glycerol-3-phosphate dehydrogenase [NAD(+)], cytoplasmic (Gpd1)
2. Clupanodonoyl-CoA + Glycerol 3-phosphate => Coenzyme A + LPA(22:5(7Z,10Z,13Z,16Z,19Z)/0:0); enzyme: Glycerol-3-phosphate acyltransferase 1, mitochondrial (Gpam)
3. Stearoyl-CoA + LPA(22:5(7Z,10Z,13Z,16Z,19Z)/0:0) => Coenzyme A + PA(22:5(7Z,10Z,13Z,16Z,19Z)/18:0); enzyme: 1-acyl-sn-glycerol-3-phosphate acyltransferase epsilon (Agpat5)
4. Transport: PA(22:5(7Z,10Z,13Z,16Z,19Z)/18:0) [Mitochondrial Outer Membrane] => PA(22:5(7Z,10Z,13Z,16Z,19Z)/18:0) [Mitochondrial Inner Membrane]
5. Cytidine triphosphate + PA(22:5(7Z,10Z,13Z,16Z,19Z)/18:0) => CDP-DG(22:5(7Z,10Z,13Z,16Z,19Z)/18:0) + Pyrophosphate; enzyme: Phosphatidate cytidylyltransferase 2 (Cds2); EC 2.7.7.41
6. CDP-DG(22:5(7Z,10Z,13Z,16Z,19Z)/18:0) + Glycerol 3-phosphate => PGP(22:5(7Z,10Z,13Z,16Z,19Z)/18:0) + Cytidine monophosphate; enzyme: CDP-diacylglycerol--glycerol-3-phosphate 3-phosphatidyltransferase, mitochondrial (Pgs1); EC 2.7.8.5
7. PGP(22:5(7Z,10Z,13Z,16Z,19Z)/18:0) + Water => PG(22:5(7Z,10Z,13Z,16Z,19Z)/18:0) + Phosphate; enzyme: Phosphatidylglycerophosphatase and protein-tyrosine phosphatase 1 (Ptpmt1)
8. PG(22:5(7Z,10Z,13Z,16Z,19Z)/18:0) + CDP-DG(22:5(7Z,10Z,13Z,16Z,19Z)/20:4(5Z,8Z,11Z,14Z)) => Cytidine monophosphate + CL(22:5(7Z,10Z,13Z,16Z,19Z)/18:0/22:5(7Z,10Z,13Z,16Z,19Z)/20:4(5Z,8Z,11Z,14Z)); enzyme: Cardiolipin synthase (CMP-forming) (Crls1)

Linked pathways
Glycolysis via Dihydroxyacetone phosphate

Proteins
Glycerol-3-phosphate acyltransferase 1, mitochondrial (Gpam, Q61586); Phosphatidylglycerophosphatase and protein-tyrosine phosphatase 1 (Ptpmt1, Q66GT5); CDP-diacylglycerol--glycerol-3-phosphate 3-phosphatidyltransferase, mitochondrial (Pgs1, Q8BHF7); Phosphatidate cytidylyltransferase 2 (Cds2, Q99L43); 1-acyl-sn-glycerol-3-phosphate acyltransferase epsilon (Agpat5, Q9D1E8); Cardiolipin synthase (CMP-forming) (Crls1, Q80ZM8); Glycerol-3-phosphate dehydrogenase [NAD(+)], cytoplasmic (Gpd1, P13707)

Metabolites
CDP-DG(22:5(7Z,10Z,13Z,16Z,19Z)/18:0); CDP-DG(22:5(7Z,10Z,13Z,16Z,19Z)/20:4(5Z,8Z,11Z,14Z)); CL(22:5(7Z,10Z,13Z,16Z,19Z)/18:0/22:5(7Z,10Z,13Z,16Z,19Z)/20:4(5Z,8Z,11Z,14Z)); Clupanodonoyl-CoA; Coenzyme A; Cytidine monophosphate; Cytidine triphosphate; Dihydroxyacetone phosphate; Glycerol 3-phosphate; Hydrogen Ion; LPA(22:5(7Z,10Z,13Z,16Z,19Z)/0:0); NAD; NADH; PA(22:5(7Z,10Z,13Z,16Z,19Z)/18:0); PG(22:5(7Z,10Z,13Z,16Z,19Z)/18:0); PGP(22:5(7Z,10Z,13Z,16Z,19Z)/18:0); Phosphate; Pyrophosphate; Stearoyl-CoA; Water